Pathogenic Escherichia coli infection - Escherichia coli O8 IAI1 (commensal)
KEGG pathway ecr05130
Organism: Escherichia coli O8 IAI1 (commensal) (Prokaryotes > Bacteria > Enterobacteria > Escherichia)
Genes are placed on KEGG's reference pathway by orthology. The organism may not use every step.
Class: Human Diseases > Infectious disease: bacterial

[Genes]
  gapC (ECIAI1_1411): glyceraldehyde-3-phosphate dehydrogenase C [K00134; EC 1.2.1.12]
  gapA (ECIAI1_1843): glyceraldehyde-3-phosphate dehydrogenase A [K00134; EC 1.2.1.12]
  eprI (ECIAI1_2973): Putative Type III secretion EprI protein [K03221]
